One subsystem of Gut microbiome atlas model msp_0824, a genome-scale metabolic model of [Clostridium] sp. CAG:967 (metagenomic species pangenome msp_0824): 4 reactions.
The model file names no subsystems; reactions are grouped by the subsystem or pathway that their identifiers have in BiGG, VMH, KEGG or MetaCyc, so a group may be only a fragment of its pathway.

1. acetaldehyde:NAD+ oxidoreductase (CoA-acetylating), EC 1.2.1.10
   NAD + CoA + Acetaldehyde → NADH + Acetyl-CoA + H+  (cytosol)

2. 4-hydroxy-2-oxopentanoate pyruvate-lyase, EC 4.1.3.39
   Pyruvate + Acetaldehyde ⇌ 4-Hydroxy-2-oxovalerate  (cytosol)

3. N-Benzoylglycine amidohydrolase, EC 3.5.1.32
   H2O + Hippurate ⇌ Glycine + Benzoate  (cytosol)

4. 2-phenylacetamide amidohydrolase, EC 3.5.1.4
   H2O + H+ + 2-Phenylacetamide ⇌ NH3 + PACT  (cytosol)

Subsystem: Phenylalanine metabolism